One subsystem of 1520815.0 (lanl/friendlyNets), a genome-scale metabolic model of Ruminococcaceae bacterium D5: 12 reactions and 6 genes.
The model file names no subsystems; reactions are grouped by the subsystem or pathway that their identifiers have in BiGG, VMH, KEGG or MetaCyc, so a group may be only a fragment of its pathway.

1. 1-Deoxy-D-xylulose-5-phosphate isomeroreductase, EC 1.1.1.267
   2-C-methyl-D-erythritol4-phosphate + NADP ⇌ 1-deoxy-D-xylulose5-phosphate + NADPH + H+  (cytosol)
   Genes: SFJ44190.1

2. CTP: 2-C-Methyl-D-erythritol 4-phosphate cytidylyltransferase, EC 2.7.7.60
   CTP + 2-C-methyl-D-erythritol4-phosphate → PPi + 4--cytidine5-diphospho-2-C-methyl-D-erythritol  (cytosol)
   Genes: SFI74569.1

3. ATP:4-(Cytidine 5'-diphospho)-2-C-methyl-D-erythritol 2-phosphotransferase, EC 2.7.1.148
   4--cytidine5-diphospho-2-C-methyl-D-erythritol + ATP → ADP + H+ + 2-phospho-4--cytidine5-diphospho-2-C-methyl-D-erythritol  (cytosol)
   Genes: SFJ17052.1

4. 2-Phospho-4-(cytidine 5'-diphospho)-2-C-methyl-D-erythritol CMP-lyase (cyclizing), EC 4.6.1.12
   2-phospho-4--cytidine5-diphospho-2-C-methyl-D-erythritol ⇌ 2-C-methyl-D-erythritol2-4-cyclodiphosphate + CMP  (cytosol)
   Genes: SFI74528.1

5. (E)-4-hydroxy-3-methylbut-2-en-1-yl-diphosphate:oxidized ferredoxinoxidoreductase (hydrating), EC 1.17.7.1
   2 H+ + 2-C-methyl-D-erythritol2-4-cyclodiphosphate + 2 Reducedferredoxin → H2O + 1-Hydroxy-2-methyl-2-butenyl 4-diphosphate + 2 Oxidizedferredoxin  (cytosol)

6. 1-hydroxy-2-methyl-2-(E)-butenyl 4-diphosphate reductase (dmpp), EC 1.17.1.2
   NADH + H+ + 1-Hydroxy-2-methyl-2-butenyl 4-diphosphate → DMAPP + H2O + NAD  (cytosol)

7. Dimethylallyl-diphosphate:isopentenyl-diphosphate, EC 2.5.1.1
   Isopentenyldiphosphate + DMAPP → PPi + H+ + Geranyldiphosphate  (cytosol)

8. Geranyl-diphosphate:isopentenyl-diphosphate geranyltrans-transferase, EC 2.5.1.10
   Geranyldiphosphate + Isopentenyldiphosphate → PPi + H+ + Farnesyldiphosphate  (cytosol)
   Genes: SFJ06594.1

9. (2E,6E)-farnesyl-diphosphate:isopentenyl-diphosphate farnesyltranstransferase (adding 4 isopentenyl units), EC 2.5.1.30
   4 Isopentenyldiphosphate + Farnesyldiphosphate → 4 PPi + 4 H+ + all-trans-Heptaprenyl diphosphate  (cytosol)
   Genes: SFI76128.1

10. (R)-Mevalonate:NADP+ oxidoreductase (CoA acylating), EC 1.1.1.34
   2 NADPH + 2 H+ + HMG-CoA → Mevalonic acid + 2 NADP + CoA  (cytosol)

11. isopentenyl phosphate kinase, EC 2.7.4.-, 2.7.4.26
   ATP + H+ + Isopentenyl phosphate → ADP + Isopentenyldiphosphate  (cytosol)

12. (2E,6E)-farnesyl-diphosphate:isopentenyl-diphosphate cistransferase (adding 8 isopentenyl units), EC 2.5.1.31
   7 Isopentenyldiphosphate + trans,trans,cis-Geranylgeranyl diphosphate → 7 PPi + 7 H+ + Bactoprenyl diphosphate  (cytosol)

Genes: SFJ44190.1, SFI74528.1, SFJ17052.1, SFI74569.1, SFJ06594.1, SFI76128.1

Subsystem: Terpenoid backbone biosynthesis